Nucleotide salvage pathway in Limosilactobacillus reuteri MM2-3
Subsystem of Lactobacillus_reuteri_MM2_3_ (opencobra/cobratoolbox), a genome-scale metabolic model of Limosilactobacillus reuteri MM2-3. It holds 3 reactions and 3 genes.

1. guanine phosphoribosyltransferase, EC 2.4.2.22, 2.4.2.7, 2.4.2.8
   5-Phospho-alpha-D-ribose 1-diphosphate + Guanine -> Diphosphate + GMP  (cytosol)
   Genes: 585517.3.peg.1649 or 585517.3.peg.385

2. hypoxanthine phosphoribosyltransferase (Hypoxanthine), EC 2.4.2.8
   5-Phospho-alpha-D-ribose 1-diphosphate + Hypoxanthine -> Diphosphate + IMP  (cytosol)
   Genes: 585517.3.peg.1649 or 585517.3.peg.385

3. uracil phosphoribosyltransferase, EC 2.4.2.9
   uracil + 5-Phospho-alpha-D-ribose 1-diphosphate -> Diphosphate + UMP  (cytosol)
   Genes: 585517.3.peg.477

Genes: 585517.3.peg.1649, 585517.3.peg.385, 585517.3.peg.477